Xylan Metabolism in an organism or community that the file does not name
Subsystem of SRR9220645.asm1 (Gibbons-Lab/2021_microbiome_course_data), a genome-scale metabolic model of an organism or community that the file does not name. It holds 4 reactions and 1 gene.
The model file names no subsystems; reactions are grouped by the subsystem or pathway that their identifiers have in BiGG, VMH, KEGG or MetaCyc, so a group may be only a fragment of its pathway.

- H2O + Xylan (4 backbone units, 1 glcur side chain) <-> D-Glucuronate + Xylotetraose in the cytosol. Alpha-glucuronidase, de-branching xylan, no gene assigned.
- 3 H2O + Xylotetraose <-> 4 D-Xylose in the cytosol. Exo-xylosidase, encoded by k141_39_7.
- 2 H2O + Xylotriose <-> 3 D-Xylose in the cytosol. Exo-xylosidase, encoded by k141_39_7.
- H2O + Xylobiose <-> 2 D-Xylose in the cytosol. Exo-xylosidase, encoded by k141_39_7.